One subsystem of AGORA2 Escherichia coli NE1487, a genome-scale metabolic model of Escherichia coli NE1487, version 2.01: 14 reactions and 19 genes.

1. Alanine Racemase, EC 5.1.1.1
   L-alanine <-> D-alanine  (cytosol)
   Genes: 1005485.3.1980.peg or 1005485.3.5298.peg

2. D-alanine--D-alanine ligase (EC 6.3.2.4)
   2 D-alanine + ATP -> ADP + D-Alanyl-D-alanine + proton + hydrogenphosphate  (cytosol)

3. D-Amino acid dehydrogenase, EC 1.4.99.1
   D-alanine + Flavin adenine dinucleotide oxidized + Water -> Flavin adenine dinucleotide reduced + Ammonium + Pyruvate  (cytosol)
   Genes: WP_001266908.1 or BF01_RS16145

4. N-Acetyl-L-Aspartate Amidohydrolase, EC 3.5.1.15
   N-acetyl-L-aspartate(2-) + Water -> Acetate + L-aspartate  (cytosol)
   Genes: BF01_RS12665

5. Argininosuccinate Synthase, EC 6.3.4.5
   L-aspartate + ATP + L-citrulline -> AMP + N(omega)-(L-Arginino)succinate + proton + Diphosphate  (cytosol)
   Genes: 1005485.3.4308_23.peg

6. Argininosuccinate Lyase, EC 4.3.2.1
   N(omega)-(L-Arginino)succinate <-> L-arginine + Fumarate  (cytosol)
   Genes: 1005485.3.1904_25.peg or 1005485.3.5190_26.peg

7. Asparagine Synthase (Glutamine-Hydrolysing), EC 6.3.5.4
   L-aspartate + ATP + L-glutamine + Water -> AMP + L-asparagine + L-glutamate + proton + Diphosphate  (cytosol)
   Genes: 1005485.3.1009_11.peg

8. L Aspartate ammonia ligase ADP forming
   L-aspartate + ATP + Ammonium <-> ADP + L-asparagine + proton + hydrogenphosphate  (cytosol)
   Genes: BF01_RS06230

9. L-Asparagine:hydroxylamine gamma-aspartyltransferase
   L-asparagine + proton + Hydroxylamine <-> L-Aspartylhydroxamate + Ammonium  (cytosol)
   Genes: WP_000785835.1

10. L-Asparagine Amidohydrolase / Cyanoamino Acid Metabolism / Nitrogen Metabolism Ec:3.5.1.1 Ec:3.5.1.38
   L-asparagine + Water -> L-aspartate + Ammonium  (cytosol)
   Genes: 1005485.3.2701_16.peg or 1005485.3.4084_15.peg

11. asparagine synthetase, EC 6.3.1.1
   L-aspartate + ATP + Ammonium -> AMP + L-asparagine + proton + Diphosphate  (cytosol)
   Genes: 1005485.3.4971.peg

12. L-aspartase, EC 4.3.1.1
   L-aspartate -> Fumarate + Ammonium  (cytosol)
   Genes: WP_000069437.1 or BF01_RS00340

13. Aspartate Transaminase, EC 2.6.1.1
   2-Oxoglutarate + L-aspartate <-> L-glutamate + Oxaloacetate  (cytosol)
   Genes: 1005485.3.1394.peg

14. threo-3-hydroxy-L-aspartate ammonia-lyase
   threo-3-Hydroxy-L-aspartate <-> Ammonium + Oxaloacetate  (cytosol)
   Genes: WP_000695038.1 or BF01_RS20415

Subsystem: Alanine and aspartate metabolism